AGORA 1.03 Cedecea davisae DSM 4568: Biotin metabolism
Organism: Cedecea davisae DSM 4568
11 reactions and 14 genes.

reaction | equation | compartment | EC | gene rule | PMID
AOXSr: 8-amino-7-oxononanoate synthase | L-alanine + H+ + Pimeloyl-CoA <=> 8-Amino-7-oxononanoate + CO2 + CoA | cytosol | 2.3.1.47 | g.32230.CDS.1384 | -
AMAOTr: adenosylmethionine-8-amino-7-oxononanoate transaminase | 8-Amino-7-oxononanoate + S-Adenosyl-L-methionine <=> S-Adenosyl-4-methylthio-2-oxobutanoate + 7,8-Diaminononanoate | cytosol | 2.6.1.62 | 566551.4.peg.1029 | -
DBTS: dethiobiotin synthase | ATP + CO2 + 7,8-Diaminononanoate => ADP + Dethiobiotin + 3 H+ + phosphate | cytosol | 6.3.3.3 | 566551.4.peg.1033 or 566551.4.peg.1826 | -
BTS4: Biotin synthase | S-Adenosyl-L-methionine + Dethiobiotin + Sulfur => Biotin + 5-Deoxyadenosine + H+ + L-methionine | cytosol | 2.8.1.6 | 566551.4.peg.1030 | -
AOXSr2: 8-amino-7-oxononanoate synthase (pimeloyl-ACP) | L-alanine + H+ + Pimeloyl-ACP <=> 8-Amino-7-oxononanoate + acyl carrier protein + CO2 | cytosol | 2.3.1.47 | 566551.4.peg.1031 | -
BSORx: Biotin sulfoxide reductase | d-biotin d-sulfoxide + H+ + NADH => Biotin + H2O + NAD+ | cytosol | - | g.32230.CDS.4079 or g.32230.CDS.1223 | -
BSORy: Biotin sulfoxide reductase | d-biotin d-sulfoxide + H+ + NADPH => Biotin + H2O + NADP+ | cytosol | 1.-.-.- | g.32230.CDS.4079 or g.32230.CDS.1223 | -
BTNCLi: biotin-carboxyl-carrier-protein:carbon-dioxide ligase (ADP-forming) | Holocarboxylase (biotin covalent bound to Lys residue of apoC) + ATP + Bicarbonate => ADP + Carboxybiotin-carboxyl-carrier protein + H+ + phosphate | cytosol | - | g.32230.CDS.3936 and unknown gene and g.32230.CDS.3897 and g.32230.CDS.493 | -
BTND1: Biotinidase (Biotin) | Biocytin + H2O => Biotin + L-lysinium(1+) | cytosol | 3.5.1.12 | g.32230.CDS.4425 | -
EACPR2: Enoyl-ACP-reductase (FabI) | Enoylpimeloyl-ACP methyl ester + H+ + NADPH => NADP+ + Pimeloyl-ACP methyl ester | cytosol | - | 566551.4.peg.1032 | -
PMACPME: Cleavage of ester from pimeloyl-ACP methyl ester (BioH) | H2O + Pimeloyl-ACP methyl ester => H+ + methanol + Pimeloyl-ACP | cytosol | - | 566551.4.peg.3995 | -